Cofactor and Prosthetic Group Biosynthesis in an organism or community that the file does not name
Subsystem of SRR9205533.asm1 (Gibbons-Lab/2021_microbiome_course_data), a genome-scale metabolic model of an organism or community that the file does not name. It holds 91 reactions and 77 genes.
The model file names no subsystems; reactions are grouped by the subsystem or pathway that their identifiers have in BiGG, VMH, KEGG or MetaCyc, so a group may be only a fragment of its pathway.

1. 4-amino-4-deoxychorismate synthase (ADCS), EC 2.6.1.85
   Chorismate + L-Glutamine → 4-amino-4-deoxychorismate + L-Glutamate  (cytosol)

2. 4-aminobenzoate synthase (ADCL), EC 4.1.3.38
   4-amino-4-deoxychorismate → 4-Aminobenzoate + H+ + Pyruvate  (cytosol)
   Genes: k141_54_381 or k141_67_6

3. Dihydropteroate synthase (DHPS2), EC 2.5.1.15
   4-Aminobenzoate + 6-hydroxymethyl-dihydropterin pyrophosphate → Dihydropteroate + Diphosphate  (cytosol)
   Genes: k141_40_204

4. Dihydrofolate synthase (DHFS), EC 6.3.2.12, 6.3.2.17
   ATP + Dihydropteroate + L-Glutamate → ADP + 7,8-Dihydrofolate + H+ + Phosphate  (cytosol)
   Genes: k141_46_47

5. Dihydrofolate reductase (DHFR), EC 1.5.1.3
   7,8-Dihydrofolate + H+ + NADPH ⇌ NADP+ + 5,6,7,8-Tetrahydrofolate  (cytosol)
   Genes: k141_40_204 or k141_4_92 or k141_4_93 or k141_56_57

6. 1-deoxy-D-xylulose 5-phosphate synthase (DXPS), EC 2.2.1.7
   Glyceraldehyde 3-phosphate + H+ + Pyruvate → CO2 + 1-deoxy-D-xylulose 5-phosphate  (cytosol)
   Genes: k141_55_79

7. 1-deoxy-D-xylulose reductoisomerase (DXPRIi), EC 1.1.1.267
   1-deoxy-D-xylulose 5-phosphate + H+ + NADPH → 2-C-methyl-D-erythritol 4-phosphate + NADP+  (cytosol)
   Genes: k141_40_190

8. 2-C-methyl-D-erythritol 4-phosphate cytidylyltransferase (MEPCT), EC 2.7.7.60
   2-C-methyl-D-erythritol 4-phosphate + CTP + H+ → 4-(cytidine 5'-diphospho)-2-C-methyl-D-erythritol + Diphosphate  (cytosol)
   Genes: k141_38_65

9. 4-(cytidine 5'-diphospho)-2-C-methyl-D-erythritol kinase (CDPMEK), EC 2.7.1.148
   4-(cytidine 5'-diphospho)-2-C-methyl-D-erythritol + ATP → 2-phospho-4-(cytidine 5'-diphospho)-2-C-methyl-D-erythritol + ADP + H+  (cytosol)
   Genes: k141_38_48

10. 2-C-methyl-D-erythritol 2,4-cyclodiphosphate synthase (MECDPS), EC 4.6.1.12
   2-phospho-4-(cytidine 5'-diphospho)-2-C-methyl-D-erythritol → 2-C-methyl-D-erythritol 2,4-cyclodiphosphate + CMP  (cytosol)
   Genes: k141_67_55

11. 2C-methyl-D-erythritol 2,4 cyclodiphosphate dehydratase (MECDPDH2)
   2-C-methyl-D-erythritol 2,4-cyclodiphosphate + NADH → 1-hydroxy-2-methyl-2-(E)-butenyl 4-diphosphate + H2O + NAD+  (cytosol)
   Genes: k141_55_46

12. 1-hydroxy-2-methyl-2-(E)-butenyl 4-diphosphate reductase (dmpp) (DMPPS), EC 1.17.1.2
   1-hydroxy-2-methyl-2-(E)-butenyl 4-diphosphate + H+ + NADH → Dimethylallyl diphosphate + H2O + NAD+  (cytosol)
   Genes: k141_46_42 or k141_55_265

13. Dimethylallyltranstransferase (DMATT), EC 2.5.1.1
   Dimethylallyl diphosphate + Isopentenyl diphosphate → Geranyl diphosphate + Diphosphate  (cytosol)
   Genes: k141_54_171 or k141_55_37

14. Geranyltranstransferase (GRTT), EC 2.5.1.10
   Geranyl diphosphate + Isopentenyl diphosphate → Farnesyl diphosphate + Diphosphate  (cytosol)
   Genes: k141_54_171 or k141_55_37 or k141_61_15

15. Octaprenyl pyrophosphate synthase (OCTDPS), EC 2.5.1.90
   Farnesyl diphosphate + 5 Isopentenyl diphosphate → All-trans-Octaprenyl diphosphate + 5 Diphosphate  (cytosol)
   Genes: k141_54_171

16. 1,4-dihydroxy-2-naphthoate octaprenyltransferase (DHNAOT4), EC 2.5.1.74
   1,4-Dihydroxy-2-naphthoate + H+ + All-trans-Octaprenyl diphosphate → 2-Demethylmenaquinol 8 + CO2 + Diphosphate  (cytosol)
   Genes: k141_54_161 and k141_63_71

17. Hydroxybenzoate octaprenyltransferase (HBZOPT), EC 2.5.1.39
   4-Hydroxybenzoate + All-trans-Octaprenyl diphosphate → 3-Octaprenyl-4-hydroxybenzoate + Diphosphate  (cytosol)
   Genes: k141_63_71

18. Octaprenyl-hydroxybenzoate decarboxylase (OPHBDC), EC 4.1.1.98
   3-Octaprenyl-4-hydroxybenzoate + H+ → 2-Octaprenylphenol + CO2  (cytosol)
   Genes: k141_11_23 or k141_54_161

19. 2-Octaprenylphenol hydroxylase (OPHHX)
   2-Octaprenylphenol + 0.5 O2 → 2-Octaprenyl-6-hydroxyphenol  (cytosol)

20. Undecaprenyl diphosphate synthase (UDCPDPS), EC 2.5.1.31
   Farnesyl diphosphate + 8 Isopentenyl diphosphate + H+ → 8 Diphosphate + Undecaprenyl diphosphate  (cytosol)
   Genes: k141_61_15 or (k141_54_171 and k141_61_15)

21. 1-hydroxy-2-methyl-2-(E)-butenyl 4-diphosphate reductase (ipdp) (IPDPS), EC 1.17.1.2
   1-hydroxy-2-methyl-2-(E)-butenyl 4-diphosphate + H+ + NADH → H2O + Isopentenyl diphosphate + NAD+  (cytosol)
   Genes: k141_46_42 or k141_55_265

22. Pyridoxine 5'-phosphate synthase (PDX5PS)
   1-deoxy-D-xylulose 5-phosphate + NAD+ + O-Phospho-4-hydroxy-L-threonine → CO2 + 2 H2O + H+ + NADH + Pyridoxine 5'-phosphate + Phosphate  (cytosol)
   Genes: k141_55_252 or k141_61_13

23. Pyridoxine 5'-phosphate oxidase (anaerboic (PDX5PO2)
   NAD+ + Pyridoxine 5'-phosphate → H+ + NADH + Pyridoxal 5'-phosphate  (cytosol)

24. D-alanine transaminase (ALATA_D2)
   D-Alanine + Pyridoxal 5'-phosphate → Pyridoxamine 5'-phosphate + Pyruvate  (cytosol)
   Genes: k141_56_58

25. Alanine transaminase (ALATA_L2)
   L-Alanine + Pyridoxal 5'-phosphate → Pyridoxamine 5'-phosphate + Pyruvate  (cytosol)
   Genes: k141_56_58

26. Pyridoxal 5-phosphate synthase (PYDXS), EC 4.3.3.6
   Glyceraldehyde 3-phosphate + L-Glutamine + D-Ribulose 5-phosphate ⇌ L-Glutamate + 3 H2O + H+ + Phosphate + Pyridoxal 5'-phosphate  (cytosol)

27. Glutamyl-tRNA synthetase (GLUTRS), EC 6.1.1.17, 6.1.1.24
   ATP + L-Glutamate + TRNA (Glu) → AMP + L-Glutamyl-tRNA(Glu) + Diphosphate  (cytosol)
   Genes: k141_28_34 or k141_29_4

28. Glutamyl-tRNA reductase (GLUTRR), EC 1.2.1.70
   L-Glutamyl-tRNA(Glu) + H+ + NADPH → L-Glutamate 1-semialdehyde + NADP+ + TRNA (Glu)  (cytosol)

29. GSEALD
   L-Glutamate 1-semialdehyde + H2O + NADP+ → L-Glutamate + 2 H+ + NADPH  (cytosol)

30. O-Phospho-4-hydroxy-L-threonine:2-oxoglutarate aminotransferase (OHPBAT), EC 2.6.1.52
   L-Glutamate + 2-Oxo-3-hydroxy-4-phosphobutanoate ⇌ 2-Oxoglutarate + O-Phospho-4-hydroxy-L-threonine  (cytosol)
   Genes: k141_63_159

31. 2-succinyl-5-enolpyruvyl-6-hydroxy-3-cyclohexene-1-carboxylate synthase (SEPHCHCS), EC 2.2.1.9
   2-Oxoglutarate + H+ + Isochorismate → 2-succinyl-5-enolpyruvyl-6-hydroxy-3-cyclohexene-1-carboxylate + CO2  (cytosol)

32. 2-succinyl-6-hydroxy-2,4-cyclohexadiene 1-carboxylate synthase (SHCHCS3), EC 4.2.99.20
   2-succinyl-5-enolpyruvyl-6-hydroxy-3-cyclohexene-1-carboxylate → 2-Succinyl-6-hydroxy-2,4-cyclohexadiene-1-carboxylate + Pyruvate  (cytosol)
   Genes: k141_61_24

33. O-succinylbenzoate-CoA synthase (SUCBZS), EC 4.2.1.113
   2-Succinyl-6-hydroxy-2,4-cyclohexadiene-1-carboxylate → H2O + O-Succinylbenzoate  (cytosol)

34. O-succinylbenzoate-CoA ligase (SUCBZL), EC 6.2.1.26
   ATP + CoA + O-Succinylbenzoate → AMP + Diphosphate + O-Succinylbenzoyl-CoA  (cytosol)
   Genes: k141_63_73

35. Naphthoate synthase (NPHS), EC 4.1.3.36
   O-Succinylbenzoyl-CoA → CoA + 1,4-Dihydroxy-2-naphthoate  (cytosol)

36. 4-Hydroxy-L-threonine synthase (4HTHRS), EC 4.2.3.1
   H2O + O-Phospho-4-hydroxy-L-threonine → 4-Hydroxy-L-threonine + Phosphate  (cytosol)
   Genes: k141_37_30

37. Thiazole phosphate synthesis (THZPSN)
   ATP + L-Cysteine + 1-deoxy-D-xylulose 5-phosphate + L-Tyrosine → 4-Hydroxy-benzyl alcohol + 4-Methyl-5-(2-phosphoethyl)-thiazole + L-Alanine + AMP + CO2 + H2O + H+ + Diphosphate  (cytosol)

38. Thiamine-phosphate diphosphorylase (TMPPP), EC 2.5.1.3
   2-Methyl-4-amino-5-hydroxymethylpyrimidine diphosphate + 4-Methyl-5-(2-phosphoethyl)-thiazole + H+ → Diphosphate + Thiamin monophosphate  (cytosol)

39. Thiamine-phosphate kinase (TMPK), EC 2.7.4.16
   ATP + Thiamin monophosphate → ADP + Thiamine diphosphate  (cytosol)
   Genes: k141_28_7 or k141_55_272 or k141_9_55

40. Thiamin pyrophosphatase (TDP), EC 3.6.1.-, 3.6.1.15
   H2O + Thiamine diphosphate → H+ + Phosphate + Thiamin monophosphate  (cytosol)
   Genes: k141_54_366

41. S-adenosylmethione:2-demethylmenaquinone methyltransferase (AMMQT8_2)
   2-Demethylmenaquinone 8 + S-Adenosyl-L-methionine → S-Adenosyl-L-homocysteine + H+ + Menaquinone 8  (cytosol)
   Genes: k141_54_64

42. L-aspartate oxidase (ASPO4)
   L-Aspartate + Menaquinone 8 → H+ + Iminoaspartate + Menaquinol 8  (cytosol)
   Genes: k141_55_295

43. Quinolinate synthase (QULNS), EC 2.5.1.72
   Dihydroxyacetone phosphate + Iminoaspartate → 2 H2O + Phosphate + Quinolinate  (cytosol)
   Genes: k141_54_378

44. Nicotinate-nucleotide diphosphorylase (carboxylating) (NNDPR), EC 2.4.2.19
   2 H+ + 5-Phospho-alpha-D-ribose 1-diphosphate + Quinolinate → CO2 + Nicotinate D-ribonucleotide + Diphosphate  (cytosol)
   Genes: k141_14_9

45. Aspartate 1-decarboxylase (ASP1DC), EC 4.1.1.11, 4.1.1.15
   L-Aspartate + H+ → Beta-Alanine + CO2  (cytosol)
   Genes: k141_38_73 or k141_40_114

46. Pantothenate synthase (PANTS), EC 6.3.2.1
   Beta-Alanine + ATP + (R)-Pantoate → AMP + H+ + (R)-Pantothenate + Diphosphate  (cytosol)
   Genes: k141_38_72

47. Pantothenate kinase (PNTK), EC 2.7.1.33
   ATP + (R)-Pantothenate → D-4'-Phosphopantothenate + ADP + H+  (cytosol)
   Genes: k141_11_36

48. Phosphopantothenate-cysteine ligase (PPNCL2), EC 6.3.2.5
   D-4'-Phosphopantothenate + CTP + L-Cysteine → N-((R)-4-Phosphopantothenoyl)-L-cysteine + CMP + H+ + Diphosphate  (cytosol)
   Genes: k141_55_313

49. Phosphopantothenoylcysteine decarboxylase (PPCDC), EC 4.1.1.36
   N-((R)-4-Phosphopantothenoyl)-L-cysteine + H+ → CO2 + Pantetheine 4'-phosphate  (cytosol)
   Genes: k141_55_313

50. Pantetheine-phosphate adenylyltransferase (PTPATi), EC 2.7.7.3
   ATP + H+ + Pantetheine 4'-phosphate → Dephospho-CoA + Diphosphate  (cytosol)
   Genes: k141_55_494

51. Dephospho-CoA kinase (DPCOAK), EC 2.7.1.24
   ATP + Dephospho-CoA → ADP + CoA + H+  (cytosol)
   Genes: k141_40_205

52. L-aspartate oxidase (ASPO3)
   L-Aspartate + Ubiquinone-8 → H+ + Iminoaspartate + Ubiquinol-8  (cytosol)
   Genes: k141_55_295

53. L-aspartate oxidase (ASPO5), EC 1.5.99
   L-Aspartate + Fumarate → H+ + Iminoaspartate + Succinate  (cytosol)
   Genes: k141_55_295

54. L-aspartate oxidase (ASPO6), EC 1.4.3.16
   L-Aspartate + O2 → Hydrogen peroxide + H+ + Iminoaspartate  (cytosol)
   Genes: k141_55_295

55. Chorismate pyruvate lyase (CHRPL), EC 4.1.3.40
   Chorismate → 4-Hydroxybenzoate + Pyruvate  (cytosol)

56. 3,4-Dihydroxy-2-butanone-4-phosphate synthase (DB4PS), EC 4.1.99.12
   D-Ribulose 5-phosphate → 3,4-dihydroxy-2-butanone 4-phosphate + Formate  (cytosol)
   Genes: k141_63_144

57. Riboflavin synthase (RBFSa), EC 2.5.1.78, 2.5.1.9
   4-(1-D-Ribitylamino)-5-aminouracil + 3,4-dihydroxy-2-butanone 4-phosphate → 6,7-Dimethyl-8-(1-D-ribityl)lumazine + 2 H2O + Phosphate  (cytosol)
   Genes: k141_38_33 or k141_55_227 or (k141_38_33 and k141_55_227)

58. Riboflavin synthase (RBFSb), EC 2.5.1.9
   2 6,7-Dimethyl-8-(1-D-ribityl)lumazine → 4-(1-D-Ribitylamino)-5-aminouracil + Riboflavin C17H20N4O6  (cytosol)
   Genes: k141_38_33 or k141_55_227 or (k141_38_33 and k141_55_227)

59. Riboflavin kinase (RBFK), EC 2.7.1.26
   ATP + Riboflavin C17H20N4O6 → ADP + FMN C17H19N4O9P + H+  (cytosol)
   Genes: k141_38_76 or k141_63_28

60. FMN adenylyltransferase (FMNAT), EC 2.7.7.2
   ATP + FMN C17H19N4O9P + H+ → FAD + Diphosphate  (cytosol)
   Genes: k141_38_76 or k141_63_28

61. FMN reductase (FMNRx), EC 1.5.1.-, 1.5.1.36, 1.5.1.39, 1.5.1.41, 1.5.1.42
   FMN C17H19N4O9P + H+ + NADH → Reduced FMN + NAD+  (cytosol)
   Genes: k141_54_59

62. FMN reductase (FMNRx2), EC 1.5.1.-, 1.5.1.38, 1.5.1.39
   FMN C17H19N4O9P + H+ + NADPH → Reduced FMN + NADP+  (cytosol)
   Genes: k141_54_59 or k141_63_111

63. Erythrose 4-phosphate dehydrogenase (E4PD), EC 1.2.1.72
   D-Erythrose 4-phosphate + H2O + NAD+ ⇌ 4-Phospho-D-erythronate + 2 H+ + NADH  (cytosol)
   Genes: k141_55_414

64. Erythronate 4-phosphate (4per) dehydrogenase (PERD), EC 1.1.1.290
   4-Phospho-D-erythronate + NAD+ ⇌ H+ + NADH + 2-Oxo-3-hydroxy-4-phosphobutanoate  (cytosol)
   Genes: k141_4_44 or k141_63_116

65. GDP diphosphokinase (GDPDPK), EC 2.7.6.5
   ATP + GDP → AMP + H+ + Guanosine 3',5'-bis(diphosphate)  (cytosol)
   Genes: k141_54_117 or k141_63_195

66. Guanosine-3',5'-bis(diphosphate) 3'-diphosphatase (PPGPPDP), EC 3.1.7.2
   H2O + Guanosine 3',5'-bis(diphosphate) → GDP + Diphosphate  (cytosol)
   Genes: k141_63_195 or k141_63_63

67. Glutathione oxidoreductase (GTHOr), EC 1.8.1.7
   Oxidized glutathione + H+ + NADPH ⇌ 2 Reduced glutathione + NADP+  (cytosol)
   Genes: k141_11_46

68. Glutathione hydralase (periplasmic) (GTHRDHpp), EC 3.4.19.13
   Reduced glutathione + H2O → Cys Gly + L-Glutamate  (periplasm)

69. GTP cyclohydrolase I (GTPCI), EC 3.5.4.16
   GTP + H2O → 2-Amino-4-hydroxy-6-(erythro-1,2,3-trihydroxypropyl)dihydropteridine triphosphate + Formate + H+  (cytosol)
   Genes: k141_54_367

70. Dihydroneopterin triphosphate pyrophosphatase (DNTPPA), EC 3.6.1.67
   2-Amino-4-hydroxy-6-(erythro-1,2,3-trihydroxypropyl)dihydropteridine triphosphate + H2O → Dihydroneopterin monophosphate + H+ + Diphosphate  (cytosol)
   Genes: k141_46_93 or k141_4_12 or k141_9_20

71. Dihydroneopterin monophosphate dephosphorylase (DNMPPA), EC 3.6.1.-
   Dihydroneopterin monophosphate + H2O → Dihydroneopterin + Phosphate  (cytosol)
   Genes: k141_28_44 or k141_46_93 or k141_4_12 or k141_9_20

72. Dihydroneopterin aldolase reversible (DHNPA2r), EC 4.1.2.25
   Dihydroneopterin ⇌ 6-hydroxymethyl dihydropterin + Glycolaldehyde  (cytosol)
   Genes: k141_10_1

73. 6-hydroxymethyl-dihydropterin pyrophosphokinase (HPPK2), EC 2.7.6.3
   6-hydroxymethyl dihydropterin + ATP → 6-hydroxymethyl-dihydropterin pyrophosphate + AMP + H+  (cytosol)
   Genes: k141_54_439

74. GTP cyclohydrolase II (25drapp) (GTPCII2), EC 3.5.4.25
   GTP + 3 H2O → 2,5-Diamino-6-(ribosylamino)-4-(3H)-pyrimidinone 5'-phosphate + Formate + 2 H+ + Diphosphate  (cytosol)
   Genes: k141_63_144

75. Diaminohydroxyphosphoribosylaminopryrimidine deaminase (25drapp) (DHPPDA2), EC 3.5.4.26
   2,5-Diamino-6-(ribosylamino)-4-(3H)-pyrimidinone 5'-phosphate + H2O + H+ → 5-Amino-6-(5'-phosphoribosylamino)uracil + Ammonium  (cytosol)

76. 5-amino-6-(5-phosphoribosylamino)uracil reductase (APRAUR), EC 1.1.1.193
   5-Amino-6-(5'-phosphoribosylamino)uracil + H+ + NADPH → 5-Amino-6-(5'-phosphoribitylamino)uracil + NADP+  (cytosol)
   Genes: k141_49_35

77. Pyrimidine phosphatase (PMDPHT), EC 3.1.3.-, 3.1.3.104
   5-Amino-6-(5'-phosphoribitylamino)uracil + H2O → 4-(1-D-Ribitylamino)-5-aminouracil + Phosphate  (cytosol)
   Genes: k141_38_33 and k141_55_227

78. GTP diphosphokinase (GTPDPK), EC 2.7.6.5
   ATP + GTP → AMP + Guanosine 3'-diphosphate 5'-triphosphate + H+  (cytosol)
   Genes: k141_54_117 or k141_63_195

79. Guanosine 3'-diphosphate 5'-triphosphate 3'-diphosphatase (GDPTPDP), EC 3.1.7.2
   Guanosine 3'-diphosphate 5'-triphosphate + H2O → GTP + Diphosphate  (cytosol)
   Genes: k141_63_195 or k141_63_63

80. Isochorismate synthase (ICHORS), EC 5.4.4.2
   Chorismate ⇌ Isochorismate  (cytosol)

81. L threonine kinase (LTHRK), EC 2.7.1.177
   ATP + L-Threonine → ADP + H+ + L-Threonine O-3-phosphate  (cytosol)
   Genes: k141_63_217

82. 3-methyl-2-oxobutanoate hydroxymethyltransferase (MOHMT), EC 2.1.2.11
   3-Methyl-2-oxobutanoate + H2O + 5,10-Methylenetetrahydrofolate → 2-Dehydropantoate + 5,6,7,8-Tetrahydrofolate  (cytosol)
   Genes: k141_28_31

83. 2-dehydropantoate 2-reductase (DPR), EC 1.1.1.169
   2-Dehydropantoate + H+ + NADPH → NADP+ + (R)-Pantoate  (cytosol)
   Genes: k141_37_35

84. NAD diphosphatase (NADDP), EC 3.6.1.22, 3.6.1.9
   H2O + NAD+ → AMP + 2 H+ + NMN  (cytosol)
   Genes: k141_40_160 or k141_47_3

85. Nicotinamide-nucleotide adenylyltransferase (NMNAT), EC 2.7.7.1, 2.7.7.18
   ATP + H+ + NMN → NAD+ + Diphosphate  (cytosol)
   Genes: k141_63_162

86. Nicotinamide-nucleotide amidase (NMNDA), EC 3.5.1.42
   H2O + NMN → Ammonium + Nicotinate D-ribonucleotide  (cytosol)
   Genes: k141_4_42

87. NAD kinase (NADK), EC 2.7.1.23
   ATP + NAD+ → ADP + H+ + NADP+  (cytosol)
   Genes: k141_61_14

88. NAD nucleosidase (NADN), EC 3.2.2.5, 3.2.2.6, 3.5.1.-
   H2O + NAD+ → ADPribose + H+ + Nicotinamide  (cytosol)

89. NAD synthase (nh3) (NADS1), EC 6.3.1.5, 6.3.5.1
   ATP + Deamino-NAD+ + Ammonium → AMP + H+ + NAD+ + Diphosphate  (cytosol)
   Genes: k141_26_3 or k141_9_44

90. 4-amino-2-methyl-5-phosphomethylpyrimidine synthetase (AMPMS2)
   5-amino-1-(5-phospho-D-ribosyl)imidazole + H2O + NAD+ → 4-Amino-2-methyl-5-phosphomethylpyrimidine + 2 Formate + 3 H+ + NADH  (cytosol)

91. Phosphomethylpyrimidine kinase (PMPK), EC 2.7.4.7
   4-Amino-2-methyl-5-phosphomethylpyrimidine + ATP → 2-Methyl-4-amino-5-hydroxymethylpyrimidine diphosphate + ADP  (cytosol)

Genes: k141_37_30, k141_54_381, k141_67_6, k141_56_58, k141_54_64, k141_49_35, k141_38_73, k141_40_114, k141_55_295, k141_38_48, k141_63_144, k141_40_204, k141_4_92, k141_4_93, k141_56_57, k141_46_47, k141_54_161, k141_63_71, k141_10_1, k141_54_171, k141_55_37, k141_46_42, k141_55_265, k141_28_44, k141_46_93, k141_4_12, k141_9_20, k141_40_205, k141_37_35, k141_40_190, k141_55_79, k141_55_414, k141_38_76, k141_63_28, k141_54_59, k141_63_111, k141_54_117, k141_63_195, k141_63_63, k141_28_34, k141_29_4, k141_61_15, k141_11_46, k141_54_367, k141_54_439, k141_63_217, k141_55_46, k141_67_55, k141_38_65, k141_28_31, k141_40_160, k141_47_3, k141_61_14, k141_26_3, k141_9_44, k141_63_162, k141_4_42, k141_14_9, k141_63_159, k141_11_23, k141_38_72, k141_55_252, k141_61_13, k141_4_44, k141_63_116, k141_38_33, k141_55_227, k141_11_36, k141_55_313, k141_55_494, k141_54_378, k141_61_24, k141_63_73, k141_54_366, k141_28_7, k141_55_272, k141_9_55